AGORA2 Enterococcus faecalis T7: CoA synthesis
Organism: Enterococcus faecalis T7
11 reactions and 13 genes.

1. acyl-carrier protein synthase (ACPS1), EC 2.7.8.7
   apoprotein + CoA => acyl carrier protein + H+ + adenosine 3,5-bismonophosphate(4-)  (cytosol)
   Genes: WUE_RS10010
   MetaNetX MNXR81542

2. 3-methyl-2-oxobutanoate hydroxymethyltransferase (MOHMT), EC 2.1.2.11
   3-methyl-2-oxobutanoate + H2O + 5,10-Methylenetetrahydrofolate => 2-Dehydropantoate + 5,6,7,8-Tetrahydrofolate  (cytosol)
   Genes: 1169254.3.2045.peg
   MetaNetX MNXR3626

3. 2-dehydropantoate 2-reductase (DPR), EC 1.1.1.169
   2-Dehydropantoate + H+ + NADPH => NADP+ + (R)-Pantoate  (cytosol)
   Genes: 1169254.3.1872.peg or 1169254.3.2451.peg or 1169254.3.2883.peg or 1169254.3.432.peg

4. pantothenate synthase (PANTS), EC 6.3.2.1
   beta-alanine + ATP + (R)-Pantoate => AMP + H+ + (R)-Pantothenate + Diphosphate  (cytosol)
   Genes: 1169254.3.2044.peg
   MetaNetX MNXR4088

5. Pantothenate Kinase (PNTK), EC 2.7.1.33
   ATP + (R)-Pantothenate => D-4-Phosphopantothenate + ADP + H+  (cytosol)
   Genes: 1169254.3.184_7.peg
   Rhea 16376; KEGG R03018; MetaNetX MNXR103050

6. Phosphopantothenate-Cysteine Ligase (PPNCL3), EC 6.3.2.-, 6.3.2.5
   D-4-Phosphopantothenate + ATP + L-cysteine => N-((R)-4-Phosphopantothenoyl)-L-cysteine + AMP + H+ + Diphosphate  (cytosol)
   Genes: WUE_RS17390
   Rhea 25159; KEGG R04230; MetaNetX MNXR103120

7. Phosphopantothenoylcysteine Decarboxylase (PPCDC), EC 4.1.1.36
   N-((R)-4-Phosphopantothenoyl)-L-cysteine + H+ => CO2 + Pantetheine 4-phosphate  (cytosol)
   Genes: 1169254.3.2622.peg
   Rhea 16796; KEGG R03269; MetaNetX MNXR103098

8. Phosphopantetheine Adenylyltransferase (Ec 2.7.7.3) (PTPAT)
   ATP + H+ + Pantetheine 4-phosphate => Dephospho-CoA + Diphosphate  (cytosol)
   Genes: 1169254.3.2457_15.peg
   MetaNetX MNXR4514

9. Dephospho Coenzyme A Kinase (DPCOAK), EC 2.7.1.24
   ATP + Dephospho-CoA => ADP + CoA + H+  (cytosol)
   Genes: 1169254.3.1189_12.peg
   Rhea 18248; KEGG R00130; MetaNetX MNXR97762

10. ATP:Pantothenate 4-Phosphotransferase (r0578), EC 2.7.1.33
   ATP + pantetheine <=> ADP + H+ + Pantetheine 4-phosphate  (cytosol)
   Genes: 1169254.3.184_7.peg
   MetaNetX MNXR5843

11. (R)-4-Phosphopantothenate:L-Cysteine Ligase Ec:6.3.2.5 (r0671)
   D-4-Phosphopantothenate + CTP + L-cysteine => N-((R)-4-Phosphopantothenoyl)-L-cysteine + CMP + H+ + Diphosphate  (cytosol)
   Genes: 1169254.3.2621.peg
   MetaNetX MNXR4400